Butanoate metabolism in Saccharomyces cerevisiae S288C
Subsystem of Model Exported from COBRA Toolbox (hongzhonglu/yeast_GEM_multi_omics_analysis), a genome-scale metabolic model of Saccharomyces cerevisiae S288C. It holds 5 reactions and 5 genes.

reaction | equation | compartment | EC | gene rule | PMID
r_0095: acetaldehyde condensation | 2 acetaldehyde → (R)-acetoin | cytoplasm | - | PDC6 [YGR087C] or PDC1 [YLR044C] or PDC5 [YLR134W] | -
r_4153: (R)-Acetoin:NAD+ oxidoreductase | H+ + NADH + diacetyl → (R)-acetoin + NAD | cytoplasm | - | BDH2 [YAL061W] | -
r_4154: Probable diacetyl reductase [(R)-acetoin forming] 2 (EC 1.1.1.303) | NAD + (R)-acetoin ⇌ H+ + diacetyl + NADH | cytoplasm | - | BDH2 [YAL061W] | -
r_4396: Acetoacetate:CoA ligase (AMP-forming) | ATP + coenzyme A + acetoacetate → acetoacetyl-CoA + AMP + diphosphate | cytoplasm | - | - | -
r_4763: meso-2,3-butanediol dehydrogenase | NAD + meso-2,3-butanediol ⇌ H+ + NADH + acetoin | cytoplasm | - | BDH2 [YAL061W] or BDH1 [YAL060W] | -